Cardiolipin Biosynthesis CL(a-13:0/i-22:0/a-13:0/i-15:0) (SMP0048505, PW049412)

Organism: Homo sapiens
Category: Disease

Description:
Cardiolipin (CL) is an important component of the inner mitochondrial membrane where it constitutes about 20% of the total lipid composition. It is essential for the optimal function of numerous enzymes that are involved in mitochondrial energy metabolism. (Wikipedia) Cardiolipin biosynthesis occurs mainly in the mitochondria, but there also exists an alternative synthesis route for CDP-diacylglycerol that takes place in the endoplasmic reticulum. This second route may supplement this pathway. All membrane-localized enzymes are coloured dark green in the image. First, dihydroxyacetone phosphate (or glycerone phosphate) from glycolysis is used by the cytosolic enzyme glycerol-3-phosphate dehydrogenase [NAD(+)] to synthesize sn-glycerol 3-phosphate. Second, the mitochondrial outer membrane enzyme glycerol-3-phosphate acyltransferase esterifies an acyl-group to the sn-1 position of sn-glycerol 3-phosphate to form 1-acyl-sn-glycerol 3-phosphate (lysophosphatidic acid or LPA). Third, the enzyme 1-acyl-sn-glycerol-3-phosphate acyltransferase converts LPA into phosphatidic acid (PA or 1,2-diacyl-sn-glycerol 3-phosphate) by esterifying an acyl-group to the sn-2 position of the glycerol backbone. PA is then transferred to the inner mitochondrial membrane to continue cardiolipin synthesis. Fourth, magnesium-dependent phosphatidate cytidylyltransferase catalyzes the conversion of PA into CDP-diacylglycerol. Fifth, CDP-diacylglycerol--glycerol-3-phosphate 3-phosphatidyltransferase synthesizes phosphatidylglycerophosphate (PGP). Sixth, phosphatidylglycerophosphatase and protein-tyrosine phosphatase dephosphorylates PGP to form phosphatidylglycerol (PG). Last, cardiolipin synthase catalyzes the synthesis of cardiolipin by transferring a phosphatidyl group from a second CDP-diacylglycerol to PG. It requires a divalent metal cation cofactor. Newly synthesized cardiolipins undergo remodeling, a process carried out by the enzyme tafazzin. A mutated tafazzin gene disrupts this post-synthetic remodeling and causes Barth syndrome (BTHS), an X-linked human disease (PMID: 16973164). BTHS patients seem to lack acyl specificity and consequently, many potential cardiolipin species can exist (PMID: 16226238).

Reactions:
1. NADH + Dihydroxyacetone phosphate + Hydrogen Ion => NAD + Glycerol 3-phosphate; catalysed by Glycerol-3-phosphate dehydrogenase [NAD(+)], cytoplasmic (GPD1)
2. Anteisotridecanoyl-CoA + Glycerol 3-phosphate => Coenzyme A + LPA(a-13:0/0:0); catalysed by Glycerol-3-phosphate acyltransferase 1, mitochondrial (GPAM)
3. LPA(a-13:0/0:0) + Isodocosanoyl-CoA => Coenzyme A + PA(a-13:0/i-22:0); catalysed by 1-acyl-sn-glycerol-3-phosphate acyltransferase epsilon (AGPAT5)
4. Cytidine triphosphate + PA(a-13:0/i-22:0) => CDP-DG(a-13:0/i-22:0) + Pyrophosphate; catalysed by Phosphatidate cytidylyltransferase 2 (CDS2); EC 2.7.7.41
5. CDP-DG(a-13:0/i-22:0) + Glycerol 3-phosphate => PGP(a-13:0/i-22:0) + Cytidine monophosphate; catalysed by CDP-diacylglycerol--glycerol-3-phosphate 3-phosphatidyltransferase, mitochondrial (PGS1); EC 2.7.8.5
6. PGP(a-13:0/i-22:0) + Water => PG(a-13:0/i-22:0) + Phosphate; catalysed by Phosphatidylglycerophosphatase and protein-tyrosine phosphatase 1 (PTPMT1)
7. PG(a-13:0/i-22:0) + CDP-DG(a-13:0/i-15:0) => Cytidine monophosphate + CL(a-13:0/i-22:0/a-13:0/i-15:0); catalysed by Cardiolipin synthase (CRLS1)

Linked pathways:
Glycolysis via Dihydroxyacetone phosphate

Proteins:
Phosphatidate cytidylyltransferase 2 (CDS2, O95674); Cardiolipin synthase (CRLS1, Q9UJA2); CDP-diacylglycerol--glycerol-3-phosphate 3-phosphatidyltransferase, mitochondrial (PGS1, Q32NB8); Glycerol-3-phosphate acyltransferase 1, mitochondrial (GPAM, Q9HCL2); Glycerol-3-phosphate dehydrogenase [NAD(+)], cytoplasmic (GPD1, P21695); Phosphatidylglycerophosphatase and protein-tyrosine phosphatase 1 (PTPMT1, Q8WUK0); 1-acyl-sn-glycerol-3-phosphate acyltransferase epsilon (AGPAT5, Q9NUQ2)

Metabolites:
Anteisotridecanoyl-CoA; CDP-DG(a-13:0/i-15:0); CDP-DG(a-13:0/i-22:0); CL(a-13:0/i-22:0/a-13:0/i-15:0); Coenzyme A; Cytidine monophosphate; Cytidine triphosphate; Dihydroxyacetone phosphate; Glycerol 3-phosphate; Hydrogen Ion; Isodocosanoyl-CoA; LPA(a-13:0/0:0); NAD; NADH; PA(a-13:0/i-22:0); PG(a-13:0/i-22:0); PGP(a-13:0/i-22:0); Phosphate; Pyrophosphate; Water

References:
PMID 16678169, PMID 21173190, PMID 22409430, PMID 18238778, PMID 16460752, PMID 24549054, PMID 7772607, PMID 14702039, PMID 17974005